Cardiolipin Biosynthesis CL(11:0/11:0/i-12:0/15:0) (SMP0606585)

Organism: Rattus norvegicus
Category: Metabolite Pathway / Metabolic
Propagated by homology from SMP0182773

Summary:
Cardiolipin (CL) is an important component of the inner mitochondrial membrane where it constitutes about 20% of the total lipid composition. It is essential for the optimal function of numerous enzymes that are involved in mitochondrial energy metabolism (Wikipedia). Cardiolipin biosynthesis occurs mainly in the mitochondria, but there also exists an alternative synthesis route for CDP-diacylglycerol that takes place in the endoplasmic reticulum. This second route may supplement this pathway. All membrane-localized enzymes are coloured dark green in the image. First, dihydroxyacetone phosphate (or glycerone phosphate) from glycolysis is used by the cytosolic enzyme glycerol-3-phosphate dehydrogenase [NAD(+)] to synthesize sn-glycerol 3-phosphate. Second, the mitochondrial outer membrane enzyme glycerol-3-phosphate acyltransferase esterifies an acyl-group to the sn-1 position of sn-glycerol 3-phosphate to form 1-acyl-sn-glycerol 3-phosphate (lysophosphatidic acid or LPA). Third, the enzyme 1-acyl-sn-glycerol-3-phosphate acyltransferase converts LPA into phosphatidic acid (PA or 1,2-diacyl-sn-glycerol 3-phosphate) by esterifying an acyl-group to the sn-2 position of the glycerol backbone. PA is then transferred to the inner mitochondrial membrane to continue cardiolipin synthesis. Fourth, magnesium-dependent phosphatidate cytidylyltransferase catalyzes the conversion of PA into CDP-diacylglycerol. Fifth, CDP-diacylglycerol--glycerol-3-phosphate 3-phosphatidyltransferase synthesizes phosphatidylglycerophosphate (PGP). Sixth, phosphatidylglycerophosphatase and protein-tyrosine phosphatase dephosphorylates PGP to form phosphatidylglycerol (PG). Last, cardiolipin synthase catalyzes the synthesis of cardiolipin by transferring a phosphatidyl group from a second CDP-diacylglycerol to PG. It requires a divalent metal cation cofactor.

References:
PMID 15057822, PMID 22673903, PMID 15489334, PMID 15632090